SRR9205964.asm1 (Gibbons-Lab/2021_microbiome_course_data): Alternate Carbon Metabolism
Organism: an organism or community that the file does not name
92 reactions and 75 genes.
The model file names no subsystems; reactions are grouped by the subsystem or pathway that their identifiers have in BiGG, VMH, KEGG or MetaCyc, so a group may be only a fragment of its pathway.

1. S-Propane-1,2-diol facilitated transport
   (S)-Propane-1,2-diol [extracellular space] <=> (S)-Propane-1,2-diol [cytosol]

2. Lacaldehyde reductase (S-propane-1,2-diol forming), EC 1.1.1.77
   H+ + L-Lactaldehyde + Nicotinamide adenine dinucleotide - reduced <=> (S)-Propane-1,2-diol + Nicotinamide adenine dinucleotide  (cytosol)
   Genes: k141_74_75

3. Propanediol dehydratase, EC 4.2.1.28
   (S)-Propane-1,2-diol => H2O + Propanal  (cytosol)

4. Aldehyde dehydrogenase (propanal, NADP)
   H2O + Nicotinamide adenine dinucleotide phosphate + Propanal => 2 H+ + Nicotinamide adenine dinucleotide phosphate - reduced + Propionate (n-C3:0)  (cytosol)
   Genes: k141_62_113

5. Acetate-CoA ligase (ADP-forming), EC 6.2.1.13
   ATP + Coenzyme A + Propionate (n-C3:0) => ADP + Phosphate + Propanoyl-CoA  (cytosol)
   Genes: k141_6_93

6. Propanoyl-CoA: succinate CoA-transferase, EC 2.8.3.1
   Propanoyl-CoA + Succinate => Propionate (n-C3:0) + Succinyl-CoA  (cytosol)
   Genes: k141_45_154

7. Propionate kinase, EC 2.7.2.15
   ADP + Propanoyl phosphate <=> ATP + Propionate (n-C3:0)  (cytosol)
   Genes: k141_15_61

8. Methylmalonyl-CoA mutase
   Succinyl-CoA => (S)-Methylmalonyl-CoA  (cytosol)
   Genes: k141_62_112

9. Methylmalonyl-CoA decarboxylase, EC 4.1.1.41, 4.1.1.9
   H+ + (S)-Methylmalonyl-CoA => CO2 + Propanoyl-CoA  (cytosol)
   Genes: k141_60_104

10. Phosphate acetyltransferase, EC 2.3.1.222, 2.3.1.8
   Phosphate + Propanoyl-CoA => Coenzyme A + Propanoyl phosphate  (cytosol)
   Genes: k141_62_40

11. Methylmalonyl-CoA epimerase, EC 5.1.99.1
   (R)-Methylmalonyl-CoA <=> (S)-Methylmalonyl-CoA  (cytosol)
   Genes: k141_60_105

12. Methylmalonyl-CoA mutase, EC 5.4.99.2
   Succinyl-CoA => (R)-Methylmalonyl-CoA  (cytosol)
   Genes: k141_62_112 or (k141_62_111 and k141_62_112)

13. 3-oxoacid CoA-transferase (Succinyl-CoA: 3-methylbutanoate)
   3-Methylbutanoic acid + Succinyl-CoA <=> Isovaleryl-CoA + Succinate  (cytosol)
   Genes: k141_45_154 or k141_52_4

14. 1,3-propanediol dehydrogenase
   3-Hydroxypropanal + H+ + Nicotinamide adenine dinucleotide phosphate - reduced <=> 1,3-Propanediol + Nicotinamide adenine dinucleotide phosphate  (cytosol)
   Genes: k141_62_113

15. Alpha-amylase
   1,4-alpha-D-glucan => Maltohexaose  (cytosol)
   Genes: k141_3_177

16. Amylomaltase (maltohexaose), EC 2.4.1.25
   Maltose + Maltohexaose => D-Glucose + Maltoheptaose  (cytosol)
   Genes: k141_16_20

17. Maltodextrin glucosidase (maltoheptaose), EC 3.2.1.20
   H2O + Maltoheptaose => D-Glucose + Maltohexaose  (cytosol)
   Genes: k141_16_10

18. Maltodextrin glucosidase (maltohexaose), EC 3.2.1.20
   H2O + Maltohexaose => D-Glucose + Maltopentaose  (cytosol)
   Genes: k141_16_10

19. Amylomaltase (maltopentaose), EC 2.4.1.25
   Maltose + Maltopentaose => D-Glucose + Maltohexaose  (cytosol)
   Genes: k141_16_20

20. Maltodextrin glucosidase (maltopentaose), EC 3.2.1.20, 3.2.1.74
   H2O + Maltopentaose => D-Glucose + Maltotetraose  (cytosol)
   Genes: k141_16_10

21. Amylomaltase (maltotetraose), EC 2.4.1.25
   Maltose + Maltotetraose => D-Glucose + Maltopentaose  (cytosol)
   Genes: k141_16_20

22. Maltodextrin glucosidase (maltotetraose)
   H2O + Maltotetraose => D-Glucose + Maltotriose  (cytosol)
   Genes: k141_16_10

23. Amylomaltase (maltotriose), EC 2.4.1.25
   Maltose + Maltotriose => D-Glucose + Maltotetraose  (cytosol)
   Genes: k141_16_20

24. Maltodextrin glucosidase (maltotriose), EC 3.2.1.20
   H2O + Maltotriose => D-Glucose + Maltose  (cytosol)
   Genes: k141_16_10 or k141_38_1

25. Maltose trehalose isomerase, EC 5.4.99.16
   Trehalose <=> Maltose  (cytosol)
   Genes: k141_16_12

26. N-acetylmuramate 6-phosphate hydrolase, EC 4.2.1.126
   N-acetylmuramate 6-phosphate + H2O => N-Acetyl-D-glucosamine 6-phosphate + D-Lactate  (cytosol)
   Genes: k141_62_107

27. N-acetylmannosamine 6-phosphate epimerase, EC 5.1.3.9
   N-Acetyl-D-mannosamine 6-phosphate <=> N-Acetyl-D-glucosamine 6-phosphate  (cytosol)

28. Alcohol dehydrogenase (methanol), EC 1.1.1.244
   Methanol + Nicotinamide adenine dinucleotide <=> Formaldehyde + H+ + Nicotinamide adenine dinucleotide - reduced  (cytosol)
   Genes: k141_34_36 or k141_74_75

29. Alcohol dehydrogenase (glycerol), EC 1.1.1.21, 1.1.1.72
   D-Glyceraldehyde + H+ + Nicotinamide adenine dinucleotide - reduced <=> Glycerol + Nicotinamide adenine dinucleotide  (cytosol)
   Genes: k141_6_7 or k141_74_75

30. Glycerol kinase, EC 2.7.1.30
   ATP + Glycerol => ADP + Glycerol 3-phosphate + H+  (cytosol)
   Genes: k141_56_76

31. Glycerol-3-phosphate dehydrogenase (NADP), EC 1.1.1.94
   Glycerol 3-phosphate + Nicotinamide adenine dinucleotide phosphate <=> Dihydroxyacetone phosphate + H+ + Nicotinamide adenine dinucleotide phosphate - reduced  (cytosol)
   Genes: k141_6_140

32. Alkaline phosphatase, EC 3.1.3.1, 3.1.3.2
   Dihydroxyacetone phosphate + H2O => Dihydroxyacetone + Phosphate  (cytosol)
   Genes: k141_33_44 or k141_60_20 or k141_75_8

33. Dihydroxyacetone phosphotransferase, EC 2.7.1.121
   Dihydroxyacetone + Phosphoenolpyruvate => Dihydroxyacetone phosphate + Pyruvate  (cytosol)
   Genes: k141_42_62 or (k141_42_61 and k141_42_62)

34. Rhamnulose-1-phosphate aldolase, EC 4.1.2.19
   L-Rhamnulose 1-phosphate <=> Dihydroxyacetone phosphate + L-Lactaldehyde  (cytosol)
   Genes: k141_74_73 or k141_74_77

35. Tagatose-bisphosphate aldolase, EC 4.1.2.40
   D-Tagatose 1,6-biphosphate <=> Dihydroxyacetone phosphate + Glyceraldehyde 3-phosphate  (cytosol)
   Genes: k141_48_36

36. Alcohol dehydrogenase (butanol), EC 1.1.1.-
   Butanol + Nicotinamide adenine dinucleotide <=> Butanal + H+ + Nicotinamide adenine dinucleotide - reduced  (cytosol)
   Genes: k141_74_75

37. Aldehyde dehydrogenase (butanal, NAD)
   Butanal + H2O + Nicotinamide adenine dinucleotide => Butyrate (n-C4:0) + 2 H+ + Nicotinamide adenine dinucleotide - reduced  (cytosol)

38. N-acetyl-D-mannosamine kinase, EC 2.7.1.60
   N-Acetyl-D-mannosamine + ATP => N-Acetyl-D-mannosamine 6-phosphate + ADP + H+  (cytosol)
   Genes: k141_48_127

39. L-arabinose isomerase, EC 5.3.1.4, 5.3.1.5
   L-Arabinose <=> L-Ribulose  (cytosol)

40. L-ribulokinase (L-ribulose), EC 2.7.1.16
   ATP + L-Ribulose => ADP + H+ + L-Ribulose 5-phosphate  (cytosol)
   Genes: k141_30_78

41. L-ribulose-phosphate 4-epimerase, EC 5.1.3.4
   L-Ribulose 5-phosphate <=> D-Xylulose 5-phosphate  (cytosol)
   Genes: k141_62_17

42. 6-phospho-beta-glucosidase
   6-Phospho-beta-D-glucosyl-(1,4)-D-glucose + H2O => D-Glucose 6-phosphate + D-Glucose  (cytosol)

43. Phosphoglucomutase, EC 5.4.2.2, 5.4.2.5, 5.4.2.8
   D-Glucose 1-phosphate <=> D-Glucose 6-phosphate  (cytosol)
   Genes: k141_30_38 or k141_56_22 or k141_60_20 or k141_60_61

44. 3,5-cyclic-nucleotide phosphodiesterase
   Cyclic diguanosine monophosphate + H2O => 5-Phosphoguanylyl(3->5)guanosine + H+  (cytosol)
   Genes: k141_48_128 or k141_48_136 or k141_65_54 or k141_65_67

45. D(-)-tartrate dehydratase, EC 4.2.1.81
   D-tartrate => H2O + Oxaloacetate  (cytosol)
   Genes: k141_48_35

46. D-fructose 1-phosphate phosphatase
   D-Fructose 1-phosphate + H2O => D-Fructose + Phosphate  (cytosol)
   Genes: k141_60_20

47. Hexokinase (D-fructose:ATP), EC 2.7.1.1, 2.7.1.4
   ATP + D-Fructose => ADP + D-Fructose 6-phosphate + H+  (cytosol)
   Genes: k141_48_103 or k141_48_127 or k141_48_212 or k141_6_39

48. D-fructose 6-phosphate phosphatase
   D-Fructose 6-phosphate + H2O => D-Fructose + Phosphate  (cytosol)
   Genes: k141_60_20

49. Mannitol-1-phosphate 5-dehydrogenase, EC 1.1.1.17
   D-Mannitol 1-phosphate + Nicotinamide adenine dinucleotide <=> D-Fructose 6-phosphate + H+ + Nicotinamide adenine dinucleotide - reduced  (cytosol)
   Genes: k141_56_15

50. Mannose-6-phosphate isomerase, EC 5.3.1.8
   D-Mannose 6-phosphate <=> D-Fructose 6-phosphate  (cytosol)
   Genes: k141_16_24 or k141_34_6

51. Sorbitol-6-phosphate dehydrogenase, EC 1.1.1.140
   Nicotinamide adenine dinucleotide + D-Sorbitol 6-phosphate <=> D-Fructose 6-phosphate + H+ + Nicotinamide adenine dinucleotide - reduced  (cytosol)

52. Beta-fructofuranosidase, EC 3.2.1.26
   H2O + Sucrose 6-phosphate => D-Fructose + D-Glucose 6-phosphate  (cytosol)

53. Fructose-1-phosphate kinase, EC 2.7.1.56
   ATP + D-Fructose 1-phosphate => ADP + D-Fructose 1,6-bisphosphate + H+  (cytosol)
   Genes: k141_48_103

54. Glucosamine-6-phosphate deaminase, EC 3.5.99.6
   D-Glucosamine 6-phosphate + H2O => D-Fructose 6-phosphate + Ammonium  (cytosol)
   Genes: k141_34_2 or k141_34_3

55. Aldose-1-epimerase, EC 5.1.3.3
   Beta D-Galactose => D-Galactose  (periplasm)
   Genes: k141_52_22

56. A-galactosidase (melibiose), EC 3.2.1.22
   H2O + Melibiose => D-Galactose + D-Glucose  (cytosol)
   Genes: k141_74_96

57. Galactokinase, EC 2.7.1.6
   ATP + D-Galactose <=> ADP + Alpha-D-Galactose 1-phosphate + H+  (cytosol)
   Genes: k141_62_6

58. Galactitol-1-phosphate dehydrogenase, EC 1.1.1.251
   Galactitol 1-phosphate + Nicotinamide adenine dinucleotide <=> H+ + Nicotinamide adenine dinucleotide - reduced + D-Tagatose 6-phosphate  (cytosol)

59. Phosphofructokinase, EC 2.7.1.11, 2.7.1.144, 2.7.1.56
   ATP + D-Tagatose 6-phosphate => ADP + H+ + D-Tagatose 1,6-biphosphate  (cytosol)
   Genes: k141_60_144 or k141_6_38

60. Glycolate oxidase
   Glycolate + Menaquinone 8 => Glyoxylate + Menaquinol 8  (cytosol)

61. Hydroxypyruvate isomerase, EC 5.3.1.22
   Hydroxypyruvate <=> 2-Hydroxy-3-oxopropanoate  (cytosol)

62. Tartronate semialdehyde reductase, EC 1.1.1.60
   2-Hydroxy-3-oxopropanoate + H+ + Nicotinamide adenine dinucleotide - reduced <=> (R)-Glycerate + Nicotinamide adenine dinucleotide  (cytosol)

63. Hydroxypyruvate reductase (NADH), EC 1.1.1.26, 1.1.1.29, 1.1.1.81
   H+ + Hydroxypyruvate + Nicotinamide adenine dinucleotide - reduced => (R)-Glycerate + Nicotinamide adenine dinucleotide  (cytosol)
   Genes: k141_35_81 or k141_56_117 or k141_60_55 or k141_6_102

64. Hydroxypyruvate reductase (NADPH), EC 1.1.1.79, 1.1.1.81
   H+ + Hydroxypyruvate + Nicotinamide adenine dinucleotide phosphate - reduced => (R)-Glycerate + Nicotinamide adenine dinucleotide phosphate  (cytosol)
   Genes: k141_56_117

65. Myo-Inositol:oxygen oxidoreductase, EC 1.13.99.1
   Myo-Inositol + O2 <=> D-Glucuronate + H2O + H+  (cytosol)

66. B-galactosidase, EC 3.2.1.108, 3.2.1.23
   H2O + Lactose => D-Galactose + D-Glucose  (cytosol)
   Genes: k141_61_68 or k141_74_7

67. B-galactosidase, EC 3.2.1.108, 3.2.1.23
   H2O + Lactose => D-Galactose + D-Glucose  (periplasm)
   Genes: k141_48_75 or k141_61_69

68. Lyxose isomerase, EC 5.3.1.-
   L-Lyxose => L-Xylulose  (cytosol)
   Genes: k141_74_74

69. L-xylulokinase, EC 2.7.1.53
   ATP + L-Xylulose => ADP + H+ + L-Xylulose 5-phosphate  (cytosol)
   Genes: k141_30_78

70. L-xylulose 5-phosphate 3-epimerase, EC 5.-.-.-, 5.1.3.22
   L-Xylulose 5-phosphate => L-Ribulose 5-phosphate  (cytosol)

71. 2-Oxobutanoate formate lyase, EC 2.3.1.54
   2-Oxobutanoate + Coenzyme A => Formate + Propanoyl-CoA  (cytosol)
   Genes: k141_48_94 or k141_52_17 or k141_52_18 or (k141_48_94 and k141_48_95) or (k141_48_95 and k141_52_18) or (k141_52_17 and k141_52_18)

72. Phosphomannomutase, EC 5.4.2.8
   D-Mannose 1-phosphate <=> D-Mannose 6-phosphate  (cytosol)
   Genes: k141_30_38 or k141_56_22

73. Propane-1,2-diol:NADP+ 1-oxidoreductase, EC 1.1.1
   H+ + D-Lactaldehyde + Nicotinamide adenine dinucleotide phosphate - reduced => (R)-Propane-1,2-diol + Nicotinamide adenine dinucleotide phosphate  (cytosol)
   Genes: k141_38_43 or k141_56_114

74. Phosphopentomutase, EC 5.4.2.2, 5.4.2.7
   Alpha-D-Ribose 1-phosphate <=> Alpha-D-Ribose 5-phosphate  (cytosol)
   Genes: k141_30_38 or k141_56_22

75. Phosphopentomutase 2 (deoxyribose), EC 5.4.2.7
   2-Deoxy-D-ribose 1-phosphate <=> 2-Deoxy-D-ribose 5-phosphate  (cytosol)

76. Deoxyribose-phosphate aldolase, EC 4.1.2.4
   2-Deoxy-D-ribose 5-phosphate => Acetaldehyde + Glyceraldehyde 3-phosphate  (cytosol)
   Genes: k141_48_193

77. Aldehyde dehydrogenase (acetaldehyde, NADP), EC 1.2.1.-, 1.2.1.4, 1.2.1.5
   Acetaldehyde + H2O + Nicotinamide adenine dinucleotide phosphate => Acetate + 2 H+ + Nicotinamide adenine dinucleotide phosphate - reduced  (cytosol)
   Genes: k141_62_113

78. L-rhamnose isomerase, EC 5.3.1.14
   L-Rhamnose <=> L-Rhamnulose  (cytosol)
   Genes: k141_74_74

79. Rhamnulokinase, EC 2.7.1.5
   ATP + L-Rhamnulose => ADP + H+ + L-Rhamnulose 1-phosphate  (cytosol)
   Genes: k141_74_73

80. Ribulose-5-Phosphate Phosphatase
   H2O + D-Ribulose 5-phosphate => Phosphate + D-Ribulose  (cytosol)
   Genes: k141_60_20

81. Sucrose hydrolyzing enzyme, EC 2.4.1.10, 2.4.1.4, 2.4.1.9, 3.2.1.10, 3.2.1.20, 3.2.1.26, 3.2.1.48
   H2O + Sucrose => D-Fructose + D-Glucose  (cytosol)
   Genes: k141_16_10 or k141_16_11

82. Trehalose-6-phosphate hydrolase, EC 3.2.1.122, 3.2.1.93
   H2O + Alpha,alpha'-Trehalose 6-phosphate => D-Glucose 6-phosphate + D-Glucose  (cytosol)
   Genes: k141_16_10 or k141_16_12

83. Trehalose-phosphatase, EC 3.1.3.12
   H2O + Alpha,alpha'-Trehalose 6-phosphate => Phosphate + Trehalose  (cytosol)
   Genes: k141_15_61

84. UDPglucose 4-epimerase, EC 5.1.3.2
   UDPglucose <=> UDPgalactose  (cytosol)
   Genes: k141_38_70 or k141_3_92 or k141_65_51

85. UDPglucose pyrophosphohydrolase, EC 3.6.1.45, 3.6.1.8, 3.6.1.9
   H2O + UDPglucose => D-Glucose 1-phosphate + 2 H+ + UMP  (periplasm)

86. Acyl-CoA dehydrogenase (pentanoyl-CoA)
   Flavin adenine dinucleotide oxidized + Pentanoyl-CoA <=> Flavin adenine dinucleotide reduced + Pent-2-enoyl-CoA  (cytosol)
   Genes: k141_60_154

87. Xylose isomerase, EC 5.3.1.5
   D-Xylose <=> D-Xylulose  (cytosol)

88. Xylulokinase, EC 2.7.1.17
   ATP + D-Xylulose => ADP + H+ + D-Xylulose 5-phosphate  (cytosol)
   Genes: k141_30_78

89. Gluconokinase, EC 2.7.1.12
   ATP + D-Gluconate => 6-Phospho-D-gluconate + ADP + H+  (cytosol)
   Genes: k141_30_78

90. Phosphogluconate phosphatase
   6-Phospho-D-gluconate + H2O => D-Gluconate + Phosphate  (cytosol)
   Genes: k141_60_20

91. Phenylacetate-CoA ligase, EC 6.2.1.30
   ATP + Coenzyme A + Phenylacetic acid => AMP + Phenylacetyl-CoA + Diphosphate  (cytosol)
   Genes: k141_74_17

92. Phenylacetyl-CoA thioesterase
   H2O + Phenylacetyl-CoA => Coenzyme A + H+ + Phenylacetic acid  (cytosol)

Genes: k141_62_113, k141_3_177, k141_6_93, k141_62_107, k141_34_36, k141_74_75, k141_6_7, k141_33_44, k141_60_20, k141_75_8, k141_16_20, k141_48_127, k141_48_128, k141_48_136, k141_65_54, k141_65_67, k141_42_62, k141_42_61, k141_48_193, k141_48_35, k141_48_103, k141_6_140, k141_34_2, k141_34_3, k141_62_6, k141_52_22, k141_74_96, k141_56_76, k141_30_78, k141_48_212, k141_6_39, k141_35_81, k141_56_117, k141_60_55, k141_6_102, k141_61_68, k141_74_7, k141_48_75, k141_61_69, k141_74_74, k141_56_15, k141_16_24, k141_34_6, k141_16_10, k141_38_1, k141_60_104, k141_60_105, k141_62_112, k141_62_111, k141_16_12, k141_48_94, k141_52_17, k141_52_18, k141_48_95, k141_45_154, k141_52_4, k141_74_17, k141_60_144, k141_6_38, k141_30_38, k141_56_22, k141_60_61, k141_15_61, k141_38_43, k141_56_114, k141_62_40, k141_62_17, k141_74_73, k141_74_77, k141_16_11, k141_48_36, k141_38_70, k141_3_92, k141_65_51, k141_60_154